Pathway: Penicillin and cephalosporin biosynthesis - Acidovorax sp. 1608163
KEGG pathway acio00311
Organism: Acidovorax sp. 1608163 (Prokaryotes > Bacteria > Betaproteobacteria > Acidovorax)
Derived from the reference map by orthology, which does not show that the pathway is active here.
Only part of this genome's gene assignments is listed here.
Class: Metabolism > Biosynthesis of other secondary metabolites

Penicillins (Penams) and cephalosporins (cephems) are beta-lactam antibiotics containing 6-aminopenicillanate (6-APA) and 7-aminocephalosporanate (7-ACA) nuclei, respectively. 6-APA and 7-ACA are key intermediates for a variety of semisynthetic penicillin and cephalosporin derivatives. Penicillins are produced only by fungi, while cephalosporins (including cephamycins) are produced by fungi and bacteria. Both antibiotics are synthesized from L-2-aminoadipate, L-cysteine and L-valine through a common pathway. It starts with the condensation of these three amino acids by the non-ribosomal peptide synthetase to form the tripeptide delta-(L-2-aminoadipyl)-L-cysteinyl-D-valine (ACV). The linear ACV tripeptide is then converted to bicyclic isopenicillin N by isopenicillin N synthase, in which the beta-lactam ring is formed. Isopenicillin N is the branch point of penicillin and cephalosporin pathways.

Reactions:
* Penicillin => Penicilloic acid. Penicillin + H2O <=> Penicilloic acid (R06363, EC 3.5.2.6). Catalysed by beta-lactamase class A: bla (EAG14_11040).
